P2_F2 (Mvgnu/glyclact): Exchange and demand reactions
Organism: an organism or community that the file does not name
16 reactions.

Boundary reactions, extracellular space, both ways: Trans 4 Hydroxy L proline; Acetoacetate; D-Galacturonate; D-Mannitol 1-phosphate; Propanoyl phosphate; Salicylate; D-tartrate.
Boundary reactions, cytosol, leaves the system: 5'-deoxyribose; 2-Octaprenyl-6-hydroxyphenol; P-Cresol; 4-Hydroxy-benzyl alcohol; S-Adenosyl-4-methylthio-2-oxobutanoate; Heme O C49H56FeN4O5; Lipoate (protein bound); Molybdate; Siroheme.